Reactions with no subsystem in Escherichia coli str. K-12 substr. MG1655 (part 31 of 92)
Subsystem of iML1515_TRBA (SchubertP/DeleteriousGenes), a genome-scale metabolic model of Escherichia coli str. K-12 substr. MG1655. It holds 7191 reactions and 153 genes.

reaction | equation | compartment | EC | gene rule | PMID
production reaction for b0089 (µmol) | 0.001 N-Formylmethionyl-tRNA [cytosol] + 0.829 GTP [cytosol] + 1.245 H2O [cytosol] + 0.035 L-Alanyl-tRNA(Ala) [cytosol] + 0.002 L-Cysteinyl-tRNA(Cys) [cytosol] + 0.012 L-Aspartyl-tRNA(Asp) [cytosol] + 0.014 L-Glutamyl-tRNA(Glu) [cytosol] + 0.026 L-Phenylalanyl-tRNA(Phe) [cytosol] + 0.037 Glycyl-tRNA(Gly) [cytosol] + 0.002 L-Histidyl-tRNA(His) [cytosol] + 0.034 L-Isoleucyl-tRNA(Ile) [cytosol] + 0.013 L-Lysine-tRNA (Lys) [cytosol] + 0.067 L-Leucyl-tRNA(Leu) [cytosol] + 0.019 L-Methionyl-tRNA (Met) [cytosol] + 0.007 L-Asparaginyl-tRNA(Asn) [cytosol] + 0.015 L-Prolyl-tRNA(Pro) [cytosol] + 0.011 L-Glutaminyl-tRNA(Gln) [cytosol] + 0.025 L-Arginyl-tRNA(Arg) [cytosol] + 0.026 L-Seryl-tRNA(Ser) [cytosol] + 0.019 L-Threonyl-tRNA(Thr) [cytosol] + 0.029 L-Valyl-tRNA(Val) [cytosol] + 0.01 L-Tryptophanyl-tRNA(Trp) [cytosol] + 0.011 L-Tyrosyl-tRNA(Tyr) [cytosol] + 0.414 ATP [cytosol] → 0.02 TRNA(Met) [cytosol] + 0.001 L-Methionine [cytosol] + 0.001 Formate [cytosol] + 0.829 GDP [cytosol] + 1.243 Phosphate [cytosol] + 1.658 H+ [cytosol] + 0.035 TRNA(Ala) [cytosol] + 0.002 TRNA(Cys) [cytosol] + 0.012 TRNA(Asp) [cytosol] + 0.014 TRNA (Glu) [cytosol] + 0.026 TRNA(Phe) [cytosol] + 0.037 TRNA(Gly) [cytosol] + 0.002 TRNA(His) [cytosol] + 0.034 TRNA(Ile) [cytosol] + 0.013 TRNA(Lys) [cytosol] + 0.067 TRNA(Leu) [cytosol] + 0.007 TRNA Asn C10H17O10PR2 [cytosol] + 0.015 TRNA(Pro) [cytosol] + 0.011 TRNA(Gln) [cytosol] + 0.025 TRNA(Arg) [cytosol] + 0.026 TRNA(Ser) [cytosol] + 0.019 TRNA(Thr) [cytosol] + 0.029 TRNA(Val) [cytosol] + 0.01 TRNA(Trp) [cytosol] + 0.011 TRNA(Tyr) [cytosol] + 0.414 capacity pm_translation [cytosol] + 0.414 ADP [cytosol] + 0.0414 capacity pm_folding [cytosol] + macromolecule b0089 (P0ABG4) [inner membrane] | several | - | - | -
production reaction for b0090 (µmol) | 0.001 N-Formylmethionyl-tRNA + 0.711 GTP + 1.068 H2O + 0.054 L-Alanyl-tRNA(Ala) + 0.001 L-Cysteinyl-tRNA(Cys) + 0.012 L-Aspartyl-tRNA(Asp) + 0.015 L-Glutamyl-tRNA(Glu) + 0.008 L-Phenylalanyl-tRNA(Phe) + 0.037 Glycyl-tRNA(Gly) + 0.008 L-Histidyl-tRNA(His) + 0.018 L-Isoleucyl-tRNA(Ile) + 0.015 L-Lysine-tRNA (Lys) + 0.03 L-Leucyl-tRNA(Leu) + 0.011 L-Methionyl-tRNA (Met) + 0.009 L-Asparaginyl-tRNA(Asn) + 0.019 L-Prolyl-tRNA(Pro) + 0.022 L-Glutaminyl-tRNA(Gln) + 0.021 L-Arginyl-tRNA(Arg) + 0.015 L-Seryl-tRNA(Ser) + 0.013 L-Threonyl-tRNA(Thr) + 0.033 L-Valyl-tRNA(Val) + 0.009 L-Tryptophanyl-tRNA(Trp) + 0.005 L-Tyrosyl-tRNA(Tyr) + 0.355 ATP → 0.012 TRNA(Met) + 0.001 L-Methionine + 0.001 Formate + 0.711 GDP + 1.066 Phosphate + 1.422 H+ + 0.054 TRNA(Ala) + 0.001 TRNA(Cys) + 0.012 TRNA(Asp) + 0.015 TRNA (Glu) + 0.008 TRNA(Phe) + 0.037 TRNA(Gly) + 0.008 TRNA(His) + 0.018 TRNA(Ile) + 0.015 TRNA(Lys) + 0.03 TRNA(Leu) + 0.009 TRNA Asn C10H17O10PR2 + 0.019 TRNA(Pro) + 0.022 TRNA(Gln) + 0.021 TRNA(Arg) + 0.015 TRNA(Ser) + 0.013 TRNA(Thr) + 0.033 TRNA(Val) + 0.009 TRNA(Trp) + 0.005 TRNA(Tyr) + 0.355 capacity pm_translation + 0.355 ADP + 0.0355 capacity pm_folding + macromolecule b0090 (P17443) | cytosol | - | - | -
production reaction for b0091 (µmol) | 0.001 N-Formylmethionyl-tRNA + 0.983 GTP + 1.476 H2O + 0.054 L-Alanyl-tRNA(Ala) + 0.002 L-Cysteinyl-tRNA(Cys) + 0.031 L-Aspartyl-tRNA(Asp) + 0.031 L-Glutamyl-tRNA(Glu) + 0.018 L-Phenylalanyl-tRNA(Phe) + 0.041 Glycyl-tRNA(Gly) + 0.017 L-Histidyl-tRNA(His) + 0.03 L-Isoleucyl-tRNA(Ile) + 0.012 L-Lysine-tRNA (Lys) + 0.043 L-Leucyl-tRNA(Leu) + 0.015 L-Methionyl-tRNA (Met) + 0.02 L-Asparaginyl-tRNA(Asn) + 0.028 L-Prolyl-tRNA(Pro) + 0.019 L-Glutaminyl-tRNA(Gln) + 0.034 L-Arginyl-tRNA(Arg) + 0.017 L-Seryl-tRNA(Ser) + 0.029 L-Threonyl-tRNA(Thr) + 0.038 L-Valyl-tRNA(Val) + 0.001 L-Tryptophanyl-tRNA(Trp) + 0.011 L-Tyrosyl-tRNA(Tyr) + 0.491 ATP → 0.016 TRNA(Met) + 0.001 L-Methionine + 0.001 Formate + 0.983 GDP + 1.474 Phosphate + 1.966 H+ + 0.054 TRNA(Ala) + 0.002 TRNA(Cys) + 0.031 TRNA(Asp) + 0.031 TRNA (Glu) + 0.018 TRNA(Phe) + 0.041 TRNA(Gly) + 0.017 TRNA(His) + 0.03 TRNA(Ile) + 0.012 TRNA(Lys) + 0.043 TRNA(Leu) + 0.02 TRNA Asn C10H17O10PR2 + 0.028 TRNA(Pro) + 0.019 TRNA(Gln) + 0.034 TRNA(Arg) + 0.017 TRNA(Ser) + 0.029 TRNA(Thr) + 0.038 TRNA(Val) + 0.001 TRNA(Trp) + 0.011 TRNA(Tyr) + 0.491 capacity pm_translation + 0.491 ADP + 0.0491 capacity pm_folding + macromolecule b0091 (P17952) | cytosol | - | - | -
production reaction for b0092 (µmol) | 0.001 N-Formylmethionyl-tRNA + 0.613 GTP + 0.921 H2O + 0.031 L-Alanyl-tRNA(Ala) + 0.002 L-Cysteinyl-tRNA(Cys) + 0.015 L-Aspartyl-tRNA(Asp) + 0.023 L-Glutamyl-tRNA(Glu) + 0.009 L-Phenylalanyl-tRNA(Phe) + 0.031 Glycyl-tRNA(Gly) + 0.003 L-Histidyl-tRNA(His) + 0.012 L-Isoleucyl-tRNA(Ile) + 0.014 L-Lysine-tRNA (Lys) + 0.041 L-Leucyl-tRNA(Leu) + 0.011 L-Methionyl-tRNA (Met) + 0.004 L-Asparaginyl-tRNA(Asn) + 0.013 L-Prolyl-tRNA(Pro) + 0.014 L-Glutaminyl-tRNA(Gln) + 0.011 L-Arginyl-tRNA(Arg) + 0.025 L-Seryl-tRNA(Ser) + 0.013 L-Threonyl-tRNA(Thr) + 0.022 L-Valyl-tRNA(Val) + 0.005 L-Tryptophanyl-tRNA(Trp) + 0.007 L-Tyrosyl-tRNA(Tyr) + 0.002 Magnesium + 0.306 ATP → 0.012 TRNA(Met) + 0.001 L-Methionine + 0.001 Formate + 0.613 GDP + 0.919 Phosphate + 1.226 H+ + 0.031 TRNA(Ala) + 0.002 TRNA(Cys) + 0.015 TRNA(Asp) + 0.023 TRNA (Glu) + 0.009 TRNA(Phe) + 0.031 TRNA(Gly) + 0.003 TRNA(His) + 0.012 TRNA(Ile) + 0.014 TRNA(Lys) + 0.041 TRNA(Leu) + 0.004 TRNA Asn C10H17O10PR2 + 0.013 TRNA(Pro) + 0.014 TRNA(Gln) + 0.011 TRNA(Arg) + 0.025 TRNA(Ser) + 0.013 TRNA(Thr) + 0.022 TRNA(Val) + 0.005 TRNA(Trp) + 0.007 TRNA(Tyr) + 0.306 capacity pm_translation + 0.306 ADP + 0.0306 capacity pm_folding + macromolecule b0092 (P07862) | cytosol | - | - | -
production reaction for b0096 (µmol) | 0.001 N-Formylmethionyl-tRNA + 0.611 GTP + 0.918 H2O + 0.032 L-Alanyl-tRNA(Ala) + 0.006 L-Cysteinyl-tRNA(Cys) + 0.025 L-Aspartyl-tRNA(Asp) + 0.015 L-Glutamyl-tRNA(Glu) + 0.018 L-Phenylalanyl-tRNA(Phe) + 0.019 Glycyl-tRNA(Gly) + 0.007 L-Histidyl-tRNA(His) + 0.019 L-Isoleucyl-tRNA(Ile) + 0.015 L-Lysine-tRNA (Lys) + 0.029 L-Leucyl-tRNA(Leu) + 0.008 L-Methionyl-tRNA (Met) + 0.015 L-Asparaginyl-tRNA(Asn) + 0.012 L-Prolyl-tRNA(Pro) + 0.008 L-Glutaminyl-tRNA(Gln) + 0.018 L-Arginyl-tRNA(Arg) + 0.012 L-Seryl-tRNA(Ser) + 0.015 L-Threonyl-tRNA(Thr) + 0.022 L-Valyl-tRNA(Val) + 0.002 L-Tryptophanyl-tRNA(Trp) + 0.008 L-Tyrosyl-tRNA(Tyr) + 0.001 Zinc + 0.305 ATP → 0.009 TRNA(Met) + 0.001 L-Methionine + 0.001 Formate + 0.611 GDP + 0.916 Phosphate + 1.222 H+ + 0.032 TRNA(Ala) + 0.006 TRNA(Cys) + 0.025 TRNA(Asp) + 0.015 TRNA (Glu) + 0.018 TRNA(Phe) + 0.019 TRNA(Gly) + 0.007 TRNA(His) + 0.019 TRNA(Ile) + 0.015 TRNA(Lys) + 0.029 TRNA(Leu) + 0.015 TRNA Asn C10H17O10PR2 + 0.012 TRNA(Pro) + 0.008 TRNA(Gln) + 0.018 TRNA(Arg) + 0.012 TRNA(Ser) + 0.015 TRNA(Thr) + 0.022 TRNA(Val) + 0.002 TRNA(Trp) + 0.008 TRNA(Tyr) + 0.305 capacity pm_translation + 0.305 ADP + 0.0305 capacity pm_folding + macromolecule b0096 (P0A725) | cytosol | - | - | -
production reaction for b0368 (µmol) | 0.001 N-Formylmethionyl-tRNA + 0.567 GTP + 0.852 H2O + 0.025 L-Alanyl-tRNA(Ala) + 0.016 L-Aspartyl-tRNA(Asp) + 0.019 L-Glutamyl-tRNA(Glu) + 0.013 L-Phenylalanyl-tRNA(Phe) + 0.014 Glycyl-tRNA(Gly) + 0.014 L-Histidyl-tRNA(His) + 0.016 L-Isoleucyl-tRNA(Ile) + 0.009 L-Lysine-tRNA (Lys) + 0.025 L-Leucyl-tRNA(Leu) + 0.002 L-Methionyl-tRNA (Met) + 0.01 L-Asparaginyl-tRNA(Asn) + 0.021 L-Prolyl-tRNA(Pro) + 0.016 L-Glutaminyl-tRNA(Gln) + 0.021 L-Arginyl-tRNA(Arg) + 0.013 L-Seryl-tRNA(Ser) + 0.017 L-Threonyl-tRNA(Thr) + 0.017 L-Valyl-tRNA(Val) + 0.006 L-Tryptophanyl-tRNA(Trp) + 0.009 L-Tyrosyl-tRNA(Tyr) + 0.001 Fe2+ + 0.283 ATP → 0.003 TRNA(Met) + 0.001 L-Methionine + 0.001 Formate + 0.567 GDP + 0.85 Phosphate + 1.134 H+ + 0.025 TRNA(Ala) + 0.016 TRNA(Asp) + 0.019 TRNA (Glu) + 0.013 TRNA(Phe) + 0.014 TRNA(Gly) + 0.014 TRNA(His) + 0.016 TRNA(Ile) + 0.009 TRNA(Lys) + 0.025 TRNA(Leu) + 0.01 TRNA Asn C10H17O10PR2 + 0.021 TRNA(Pro) + 0.016 TRNA(Gln) + 0.021 TRNA(Arg) + 0.013 TRNA(Ser) + 0.017 TRNA(Thr) + 0.017 TRNA(Val) + 0.006 TRNA(Trp) + 0.009 TRNA(Tyr) + 0.283 capacity pm_translation + 0.283 ADP + 0.0283 capacity pm_folding + macromolecule b0368 (P37610) | cytosol | - | - | -
production reaction for b1241 (µmol) | 0.001 N-Formylmethionyl-tRNA + 1.783 GTP + 2.676 H2O + 0.121 L-Alanyl-tRNA(Ala) + 0.009 L-Cysteinyl-tRNA(Cys) + 0.05 L-Aspartyl-tRNA(Asp) + 0.054 L-Glutamyl-tRNA(Glu) + 0.031 L-Phenylalanyl-tRNA(Phe) + 0.062 Glycyl-tRNA(Gly) + 0.02 L-Histidyl-tRNA(His) + 0.06 L-Isoleucyl-tRNA(Ile) + 0.065 L-Lysine-tRNA (Lys) + 0.072 L-Leucyl-tRNA(Leu) + 0.021 L-Methionyl-tRNA (Met) + 0.034 L-Asparaginyl-tRNA(Asn) + 0.041 L-Prolyl-tRNA(Pro) + 0.024 L-Glutaminyl-tRNA(Gln) + 0.032 L-Arginyl-tRNA(Arg) + 0.05 L-Seryl-tRNA(Ser) + 0.049 L-Threonyl-tRNA(Thr) + 0.063 L-Valyl-tRNA(Val) + 0.005 L-Tryptophanyl-tRNA(Trp) + 0.028 L-Tyrosyl-tRNA(Tyr) + 0.001 Fe2+ + 0.891 ATP → 0.022 TRNA(Met) + 0.001 L-Methionine + 0.001 Formate + 1.783 GDP + 2.674 Phosphate + 3.566 H+ + 0.121 TRNA(Ala) + 0.009 TRNA(Cys) + 0.05 TRNA(Asp) + 0.054 TRNA (Glu) + 0.031 TRNA(Phe) + 0.062 TRNA(Gly) + 0.02 TRNA(His) + 0.06 TRNA(Ile) + 0.065 TRNA(Lys) + 0.072 TRNA(Leu) + 0.034 TRNA Asn C10H17O10PR2 + 0.041 TRNA(Pro) + 0.024 TRNA(Gln) + 0.032 TRNA(Arg) + 0.05 TRNA(Ser) + 0.049 TRNA(Thr) + 0.063 TRNA(Val) + 0.005 TRNA(Trp) + 0.028 TRNA(Tyr) + 0.891 capacity pm_translation + 0.891 ADP + 0.0891 capacity pm_folding + macromolecule b1241 (P0A9Q7) | cytosol | - | - | -
production reaction for b1388 (µmol) | 0.001 N-Formylmethionyl-tRNA + 0.619 GTP + 0.93 H2O + 0.032 L-Alanyl-tRNA(Ala) + 0.005 L-Cysteinyl-tRNA(Cys) + 0.017 L-Aspartyl-tRNA(Asp) + 0.024 L-Glutamyl-tRNA(Glu) + 0.011 L-Phenylalanyl-tRNA(Phe) + 0.02 Glycyl-tRNA(Gly) + 0.008 L-Histidyl-tRNA(His) + 0.018 L-Isoleucyl-tRNA(Ile) + 0.014 L-Lysine-tRNA (Lys) + 0.021 L-Leucyl-tRNA(Leu) + 0.012 L-Methionyl-tRNA (Met) + 0.012 L-Asparaginyl-tRNA(Asn) + 0.012 L-Prolyl-tRNA(Pro) + 0.021 L-Glutaminyl-tRNA(Gln) + 0.023 L-Arginyl-tRNA(Arg) + 0.012 L-Seryl-tRNA(Ser) + 0.014 L-Threonyl-tRNA(Thr) + 0.014 L-Valyl-tRNA(Val) + 0.01 L-Tryptophanyl-tRNA(Trp) + 0.009 L-Tyrosyl-tRNA(Tyr) + 0.001 Fe2+ + 0.309 ATP → 0.013 TRNA(Met) + 0.001 L-Methionine + 0.001 Formate + 0.619 GDP + 0.928 Phosphate + 1.238 H+ + 0.032 TRNA(Ala) + 0.005 TRNA(Cys) + 0.017 TRNA(Asp) + 0.024 TRNA (Glu) + 0.011 TRNA(Phe) + 0.02 TRNA(Gly) + 0.008 TRNA(His) + 0.018 TRNA(Ile) + 0.014 TRNA(Lys) + 0.021 TRNA(Leu) + 0.012 TRNA Asn C10H17O10PR2 + 0.012 TRNA(Pro) + 0.021 TRNA(Gln) + 0.023 TRNA(Arg) + 0.012 TRNA(Ser) + 0.014 TRNA(Thr) + 0.014 TRNA(Val) + 0.01 TRNA(Trp) + 0.009 TRNA(Tyr) + 0.309 capacity pm_translation + 0.309 ADP + 0.0309 capacity pm_folding + macromolecule b1388 (P76077) | cytosol | - | - | -
production reaction for b1656 (µmol) | 0.001 N-Formylmethionyl-tRNA + 0.387 GTP + 0.582 H2O + 0.027 L-Alanyl-tRNA(Ala) + 0.001 L-Cysteinyl-tRNA(Cys) + 0.007 L-Aspartyl-tRNA(Asp) + 0.012 L-Glutamyl-tRNA(Glu) + 0.011 L-Phenylalanyl-tRNA(Phe) + 0.014 Glycyl-tRNA(Gly) + 0.007 L-Histidyl-tRNA(His) + 0.009 L-Isoleucyl-tRNA(Ile) + 0.01 L-Lysine-tRNA (Lys) + 0.015 L-Leucyl-tRNA(Leu) + 0.001 L-Methionyl-tRNA (Met) + 0.014 L-Asparaginyl-tRNA(Asn) + 0.008 L-Prolyl-tRNA(Pro) + 0.003 L-Glutaminyl-tRNA(Gln) + 0.003 L-Arginyl-tRNA(Arg) + 0.011 L-Seryl-tRNA(Ser) + 0.014 L-Threonyl-tRNA(Thr) + 0.01 L-Valyl-tRNA(Val) + 0.007 L-Tryptophanyl-tRNA(Trp) + 0.009 L-Tyrosyl-tRNA(Tyr) + 0.001 Fe2+ + 0.193 ATP → 0.002 TRNA(Met) + 0.001 L-Methionine + 0.001 Formate + 0.387 GDP + 0.58 Phosphate + 0.774 H+ + 0.027 TRNA(Ala) + 0.001 TRNA(Cys) + 0.007 TRNA(Asp) + 0.012 TRNA (Glu) + 0.011 TRNA(Phe) + 0.014 TRNA(Gly) + 0.007 TRNA(His) + 0.009 TRNA(Ile) + 0.01 TRNA(Lys) + 0.015 TRNA(Leu) + 0.014 TRNA Asn C10H17O10PR2 + 0.008 TRNA(Pro) + 0.003 TRNA(Gln) + 0.003 TRNA(Arg) + 0.011 TRNA(Ser) + 0.014 TRNA(Thr) + 0.01 TRNA(Val) + 0.007 TRNA(Trp) + 0.009 TRNA(Tyr) + 0.193 capacity pm_translation + 0.193 ADP + 0.0193 capacity pm_folding + macromolecule b1656 (P0AGD3) | cytosol | - | - | -
production reaction for b2235 (µmol) | 0.001 N-Formylmethionyl-tRNA + 0.753 GTP + 1.131 H2O + 0.022 L-Alanyl-tRNA(Ala) + 0.005 L-Cysteinyl-tRNA(Cys) + 0.025 L-Aspartyl-tRNA(Asp) + 0.032 L-Glutamyl-tRNA(Glu) + 0.017 L-Phenylalanyl-tRNA(Phe) + 0.013 Glycyl-tRNA(Gly) + 0.008 L-Histidyl-tRNA(His) + 0.028 L-Isoleucyl-tRNA(Ile) + 0.016 L-Lysine-tRNA (Lys) + 0.037 L-Leucyl-tRNA(Leu) + 0.009 L-Methionyl-tRNA (Met) + 0.017 L-Asparaginyl-tRNA(Asn) + 0.013 L-Prolyl-tRNA(Pro) + 0.023 L-Glutaminyl-tRNA(Gln) + 0.017 L-Arginyl-tRNA(Arg) + 0.026 L-Seryl-tRNA(Ser) + 0.02 L-Threonyl-tRNA(Thr) + 0.025 L-Valyl-tRNA(Val) + 0.007 L-Tryptophanyl-tRNA(Trp) + 0.016 L-Tyrosyl-tRNA(Tyr) + 0.002 Fe2+ + 0.376 ATP → 0.01 TRNA(Met) + 0.001 L-Methionine + 0.001 Formate + 0.753 GDP + 1.129 Phosphate + 1.506 H+ + 0.022 TRNA(Ala) + 0.005 TRNA(Cys) + 0.025 TRNA(Asp) + 0.032 TRNA (Glu) + 0.017 TRNA(Phe) + 0.013 TRNA(Gly) + 0.008 TRNA(His) + 0.028 TRNA(Ile) + 0.016 TRNA(Lys) + 0.037 TRNA(Leu) + 0.017 TRNA Asn C10H17O10PR2 + 0.013 TRNA(Pro) + 0.023 TRNA(Gln) + 0.017 TRNA(Arg) + 0.026 TRNA(Ser) + 0.02 TRNA(Thr) + 0.025 TRNA(Val) + 0.007 TRNA(Trp) + 0.016 TRNA(Tyr) + 0.376 capacity pm_translation + 0.376 ADP + 0.0376 capacity pm_folding + macromolecule b2235 (P69924) | cytosol | - | - | -
production reaction for b2528 (µmol) | 0.001 N-Formylmethionyl-tRNA + 0.215 GTP + 0.324 H2O + 0.005 L-Alanyl-tRNA(Ala) + 0.003 L-Cysteinyl-tRNA(Cys) + 0.008 L-Aspartyl-tRNA(Asp) + 0.008 L-Glutamyl-tRNA(Glu) + 0.009 L-Phenylalanyl-tRNA(Phe) + 0.013 Glycyl-tRNA(Gly) + 0.001 L-Histidyl-tRNA(His) + 0.002 L-Isoleucyl-tRNA(Ile) + 0.007 L-Lysine-tRNA (Lys) + 0.009 L-Leucyl-tRNA(Leu) + 0.002 L-Methionyl-tRNA (Met) + 0.005 L-Asparaginyl-tRNA(Asn) + 0.003 L-Prolyl-tRNA(Pro) + 0.002 L-Glutaminyl-tRNA(Gln) + 0.004 L-Arginyl-tRNA(Arg) + 0.007 L-Seryl-tRNA(Ser) + 0.006 L-Threonyl-tRNA(Thr) + 0.012 L-Valyl-tRNA(Val) + 0.001 L-Tyrosyl-tRNA(Tyr) + 0.002 Fe2+ + 0.107 ATP → 0.003 TRNA(Met) + 0.001 L-Methionine + 0.001 Formate + 0.215 GDP + 0.322 Phosphate + 0.43 H+ + 0.005 TRNA(Ala) + 0.003 TRNA(Cys) + 0.008 TRNA(Asp) + 0.008 TRNA (Glu) + 0.009 TRNA(Phe) + 0.013 TRNA(Gly) + 0.001 TRNA(His) + 0.002 TRNA(Ile) + 0.007 TRNA(Lys) + 0.009 TRNA(Leu) + 0.005 TRNA Asn C10H17O10PR2 + 0.003 TRNA(Pro) + 0.002 TRNA(Gln) + 0.004 TRNA(Arg) + 0.007 TRNA(Ser) + 0.006 TRNA(Thr) + 0.012 TRNA(Val) + 0.001 TRNA(Tyr) + 0.107 capacity pm_translation + 0.107 ADP + 0.0107 capacity pm_folding + macromolecule b2528 (P0AAC8) | cytosol | - | - | -
production reaction for b2538 (µmol) | 0.001 N-Formylmethionyl-tRNA + 0.907 GTP + 1.362 H2O + 0.039 L-Alanyl-tRNA(Ala) + 0.01 L-Cysteinyl-tRNA(Cys) + 0.032 L-Aspartyl-tRNA(Asp) + 0.029 L-Glutamyl-tRNA(Glu) + 0.02 L-Phenylalanyl-tRNA(Phe) + 0.041 Glycyl-tRNA(Gly) + 0.01 L-Histidyl-tRNA(His) + 0.019 L-Isoleucyl-tRNA(Ile) + 0.019 L-Lysine-tRNA (Lys) + 0.035 L-Leucyl-tRNA(Leu) + 0.007 L-Methionyl-tRNA (Met) + 0.018 L-Asparaginyl-tRNA(Asn) + 0.019 L-Prolyl-tRNA(Pro) + 0.023 L-Glutaminyl-tRNA(Gln) + 0.028 L-Arginyl-tRNA(Arg) + 0.024 L-Seryl-tRNA(Ser) + 0.022 L-Threonyl-tRNA(Thr) + 0.025 L-Valyl-tRNA(Val) + 0.015 L-Tryptophanyl-tRNA(Trp) + 0.018 L-Tyrosyl-tRNA(Tyr) + 0.001 [2Fe-2S] iron-sulfur cluster + 0.001 Fe2+ + 0.453 ATP → 0.008 TRNA(Met) + 0.001 L-Methionine + 0.001 Formate + 0.907 GDP + 1.36 Phosphate + 1.814 H+ + 0.039 TRNA(Ala) + 0.01 TRNA(Cys) + 0.032 TRNA(Asp) + 0.029 TRNA (Glu) + 0.02 TRNA(Phe) + 0.041 TRNA(Gly) + 0.01 TRNA(His) + 0.019 TRNA(Ile) + 0.019 TRNA(Lys) + 0.035 TRNA(Leu) + 0.018 TRNA Asn C10H17O10PR2 + 0.019 TRNA(Pro) + 0.023 TRNA(Gln) + 0.028 TRNA(Arg) + 0.024 TRNA(Ser) + 0.022 TRNA(Thr) + 0.025 TRNA(Val) + 0.015 TRNA(Trp) + 0.018 TRNA(Tyr) + 0.453 capacity pm_translation + 0.453 ADP + 0.0453 capacity pm_folding + macromolecule b2538 (P0ABR5) | cytosol | - | - | -
production reaction for b2676 (µmol) | 0.001 N-Formylmethionyl-tRNA + 0.639 GTP + 0.96 H2O + 0.028 L-Alanyl-tRNA(Ala) + 0.002 L-Cysteinyl-tRNA(Cys) + 0.021 L-Aspartyl-tRNA(Asp) + 0.024 L-Glutamyl-tRNA(Glu) + 0.016 L-Phenylalanyl-tRNA(Phe) + 0.012 Glycyl-tRNA(Gly) + 0.005 L-Histidyl-tRNA(His) + 0.016 L-Isoleucyl-tRNA(Ile) + 0.017 L-Lysine-tRNA (Lys) + 0.037 L-Leucyl-tRNA(Leu) + 0.009 L-Methionyl-tRNA (Met) + 0.018 L-Asparaginyl-tRNA(Asn) + 0.014 L-Prolyl-tRNA(Pro) + 0.012 L-Glutaminyl-tRNA(Gln) + 0.01 L-Arginyl-tRNA(Arg) + 0.025 L-Seryl-tRNA(Ser) + 0.015 L-Threonyl-tRNA(Thr) + 0.015 L-Valyl-tRNA(Val) + 0.008 L-Tryptophanyl-tRNA(Trp) + 0.015 L-Tyrosyl-tRNA(Tyr) + 0.002 Fe2+ + 0.319 ATP → 0.01 TRNA(Met) + 0.001 L-Methionine + 0.001 Formate + 0.639 GDP + 0.958 Phosphate + 1.278 H+ + 0.028 TRNA(Ala) + 0.002 TRNA(Cys) + 0.021 TRNA(Asp) + 0.024 TRNA (Glu) + 0.016 TRNA(Phe) + 0.012 TRNA(Gly) + 0.005 TRNA(His) + 0.016 TRNA(Ile) + 0.017 TRNA(Lys) + 0.037 TRNA(Leu) + 0.018 TRNA Asn C10H17O10PR2 + 0.014 TRNA(Pro) + 0.012 TRNA(Gln) + 0.01 TRNA(Arg) + 0.025 TRNA(Ser) + 0.015 TRNA(Thr) + 0.015 TRNA(Val) + 0.008 TRNA(Trp) + 0.015 TRNA(Tyr) + 0.319 capacity pm_translation + 0.319 ADP + 0.0319 capacity pm_folding + macromolecule b2676 (P37146) | cytosol | - | - | -
production reaction for b2687 (µmol) | 0.001 N-Formylmethionyl-tRNA + 0.343 GTP + 0.516 H2O + 0.012 L-Alanyl-tRNA(Ala) + 0.003 L-Cysteinyl-tRNA(Cys) + 0.011 L-Aspartyl-tRNA(Asp) + 0.014 L-Glutamyl-tRNA(Glu) + 0.006 L-Phenylalanyl-tRNA(Phe) + 0.009 Glycyl-tRNA(Gly) + 0.007 L-Histidyl-tRNA(His) + 0.011 L-Isoleucyl-tRNA(Ile) + 0.006 L-Lysine-tRNA (Lys) + 0.015 L-Leucyl-tRNA(Leu) + 0.009 L-Methionyl-tRNA (Met) + 0.009 L-Asparaginyl-tRNA(Asn) + 0.009 L-Prolyl-tRNA(Pro) + 0.009 L-Glutaminyl-tRNA(Gln) + 0.01 L-Arginyl-tRNA(Arg) + 0.006 L-Seryl-tRNA(Ser) + 0.009 L-Threonyl-tRNA(Thr) + 0.012 L-Valyl-tRNA(Val) + 0.001 L-Tryptophanyl-tRNA(Trp) + 0.003 L-Tyrosyl-tRNA(Tyr) + 0.001 Fe2+ + 0.171 ATP → 0.01 TRNA(Met) + 0.001 L-Methionine + 0.001 Formate + 0.343 GDP + 0.514 Phosphate + 0.686 H+ + 0.012 TRNA(Ala) + 0.003 TRNA(Cys) + 0.011 TRNA(Asp) + 0.014 TRNA (Glu) + 0.006 TRNA(Phe) + 0.009 TRNA(Gly) + 0.007 TRNA(His) + 0.011 TRNA(Ile) + 0.006 TRNA(Lys) + 0.015 TRNA(Leu) + 0.009 TRNA Asn C10H17O10PR2 + 0.009 TRNA(Pro) + 0.009 TRNA(Gln) + 0.01 TRNA(Arg) + 0.006 TRNA(Ser) + 0.009 TRNA(Thr) + 0.012 TRNA(Val) + 0.001 TRNA(Trp) + 0.003 TRNA(Tyr) + 0.171 capacity pm_translation + 0.171 ADP + 0.0171 capacity pm_folding + macromolecule b2687 (P45578) | cytosol | - | - | -
production reaction for b2710 (µmol) | 0.001 N-Formylmethionyl-tRNA + 0.959 GTP + 1.44 H2O + 0.035 L-Alanyl-tRNA(Ala) + 0.008 L-Cysteinyl-tRNA(Cys) + 0.035 L-Aspartyl-tRNA(Asp) + 0.033 L-Glutamyl-tRNA(Glu) + 0.019 L-Phenylalanyl-tRNA(Phe) + 0.027 Glycyl-tRNA(Gly) + 0.015 L-Histidyl-tRNA(His) + 0.028 L-Isoleucyl-tRNA(Ile) + 0.02 L-Lysine-tRNA (Lys) + 0.036 L-Leucyl-tRNA(Leu) + 0.016 L-Methionyl-tRNA (Met) + 0.027 L-Asparaginyl-tRNA(Asn) + 0.021 L-Prolyl-tRNA(Pro) + 0.018 L-Glutaminyl-tRNA(Gln) + 0.024 L-Arginyl-tRNA(Arg) + 0.026 L-Seryl-tRNA(Ser) + 0.033 L-Threonyl-tRNA(Thr) + 0.034 L-Valyl-tRNA(Val) + 0.011 L-Tryptophanyl-tRNA(Trp) + 0.013 L-Tyrosyl-tRNA(Tyr) + 0.003 Fe2+ + 0.001 FMN + 0.479 ATP → 0.017 TRNA(Met) + 0.001 L-Methionine + 0.001 Formate + 0.959 GDP + 1.438 Phosphate + 1.918 H+ + 0.035 TRNA(Ala) + 0.008 TRNA(Cys) + 0.035 TRNA(Asp) + 0.033 TRNA (Glu) + 0.019 TRNA(Phe) + 0.027 TRNA(Gly) + 0.015 TRNA(His) + 0.028 TRNA(Ile) + 0.02 TRNA(Lys) + 0.036 TRNA(Leu) + 0.027 TRNA Asn C10H17O10PR2 + 0.021 TRNA(Pro) + 0.018 TRNA(Gln) + 0.024 TRNA(Arg) + 0.026 TRNA(Ser) + 0.033 TRNA(Thr) + 0.034 TRNA(Val) + 0.011 TRNA(Trp) + 0.013 TRNA(Tyr) + 0.479 capacity pm_translation + 0.479 ADP + 0.0479 capacity pm_folding + macromolecule b2710 (Q46877) | cytosol | - | - | -
production reaction for b2799 (µmol) | 0.001 N-Formylmethionyl-tRNA + 0.765 GTP + 1.149 H2O + 0.052 L-Alanyl-tRNA(Ala) + 0.004 L-Cysteinyl-tRNA(Cys) + 0.026 L-Aspartyl-tRNA(Asp) + 0.021 L-Glutamyl-tRNA(Glu) + 0.009 L-Phenylalanyl-tRNA(Phe) + 0.039 Glycyl-tRNA(Gly) + 0.009 L-Histidyl-tRNA(His) + 0.026 L-Isoleucyl-tRNA(Ile) + 0.016 L-Lysine-tRNA (Lys) + 0.028 L-Leucyl-tRNA(Leu) + 0.012 L-Methionyl-tRNA (Met) + 0.015 L-Asparaginyl-tRNA(Asn) + 0.019 L-Prolyl-tRNA(Pro) + 0.007 L-Glutaminyl-tRNA(Gln) + 0.017 L-Arginyl-tRNA(Arg) + 0.009 L-Seryl-tRNA(Ser) + 0.023 L-Threonyl-tRNA(Thr) + 0.036 L-Valyl-tRNA(Val) + 0.004 L-Tryptophanyl-tRNA(Trp) + 0.01 L-Tyrosyl-tRNA(Tyr) + 0.001 Fe2+ + 0.382 ATP → 0.013 TRNA(Met) + 0.001 L-Methionine + 0.001 Formate + 0.765 GDP + 1.147 Phosphate + 1.53 H+ + 0.052 TRNA(Ala) + 0.004 TRNA(Cys) + 0.026 TRNA(Asp) + 0.021 TRNA (Glu) + 0.009 TRNA(Phe) + 0.039 TRNA(Gly) + 0.009 TRNA(His) + 0.026 TRNA(Ile) + 0.016 TRNA(Lys) + 0.028 TRNA(Leu) + 0.015 TRNA Asn C10H17O10PR2 + 0.019 TRNA(Pro) + 0.007 TRNA(Gln) + 0.017 TRNA(Arg) + 0.009 TRNA(Ser) + 0.023 TRNA(Thr) + 0.036 TRNA(Val) + 0.004 TRNA(Trp) + 0.01 TRNA(Tyr) + 0.382 capacity pm_translation + 0.382 ADP + 0.0382 capacity pm_folding + macromolecule b2799 (P0A9S1) | cytosol | - | - | -
production reaction for b3032 (µmol) | 0.001 N-Formylmethionyl-tRNA + 0.551 GTP + 0.828 H2O + 0.027 L-Alanyl-tRNA(Ala) + 0.005 L-Cysteinyl-tRNA(Cys) + 0.016 L-Aspartyl-tRNA(Asp) + 0.018 L-Glutamyl-tRNA(Glu) + 0.012 L-Phenylalanyl-tRNA(Phe) + 0.016 Glycyl-tRNA(Gly) + 0.018 L-Histidyl-tRNA(His) + 0.01 L-Isoleucyl-tRNA(Ile) + 0.006 L-Lysine-tRNA (Lys) + 0.04 L-Leucyl-tRNA(Leu) + 0.002 L-Methionyl-tRNA (Met) + 0.005 L-Asparaginyl-tRNA(Asn) + 0.015 L-Prolyl-tRNA(Pro) + 0.017 L-Glutaminyl-tRNA(Gln) + 0.013 L-Arginyl-tRNA(Arg) + 0.014 L-Seryl-tRNA(Ser) + 0.017 L-Threonyl-tRNA(Thr) + 0.012 L-Valyl-tRNA(Val) + 0.007 L-Tryptophanyl-tRNA(Trp) + 0.005 L-Tyrosyl-tRNA(Tyr) + 0.002 Fe2+ + 0.275 ATP → 0.003 TRNA(Met) + 0.001 L-Methionine + 0.001 Formate + 0.551 GDP + 0.826 Phosphate + 1.102 H+ + 0.027 TRNA(Ala) + 0.005 TRNA(Cys) + 0.016 TRNA(Asp) + 0.018 TRNA (Glu) + 0.012 TRNA(Phe) + 0.016 TRNA(Gly) + 0.018 TRNA(His) + 0.01 TRNA(Ile) + 0.006 TRNA(Lys) + 0.04 TRNA(Leu) + 0.005 TRNA Asn C10H17O10PR2 + 0.015 TRNA(Pro) + 0.017 TRNA(Gln) + 0.013 TRNA(Arg) + 0.014 TRNA(Ser) + 0.017 TRNA(Thr) + 0.012 TRNA(Val) + 0.007 TRNA(Trp) + 0.005 TRNA(Tyr) + 0.275 capacity pm_translation + 0.275 ADP + 0.0275 capacity pm_folding + macromolecule b3032 (P0AEW4) | cytosol | - | - | -
production reaction for b3091 (µmol) | 0.001 N-Formylmethionyl-tRNA + 0.991 GTP + 1.488 H2O + 0.045 L-Alanyl-tRNA(Ala) + 0.009 L-Cysteinyl-tRNA(Cys) + 0.033 L-Aspartyl-tRNA(Asp) + 0.029 L-Glutamyl-tRNA(Glu) + 0.02 L-Phenylalanyl-tRNA(Phe) + 0.047 Glycyl-tRNA(Gly) + 0.016 L-Histidyl-tRNA(His) + 0.027 L-Isoleucyl-tRNA(Ile) + 0.021 L-Lysine-tRNA (Lys) + 0.045 L-Leucyl-tRNA(Leu) + 0.011 L-Methionyl-tRNA (Met) + 0.029 L-Asparaginyl-tRNA(Asn) + 0.017 L-Prolyl-tRNA(Pro) + 0.024 L-Glutaminyl-tRNA(Gln) + 0.023 L-Arginyl-tRNA(Arg) + 0.017 L-Seryl-tRNA(Ser) + 0.031 L-Threonyl-tRNA(Thr) + 0.036 L-Valyl-tRNA(Val) + 0.002 L-Tryptophanyl-tRNA(Trp) + 0.013 L-Tyrosyl-tRNA(Tyr) + 0.001 Fe2+ + 0.495 ATP → 0.012 TRNA(Met) + 0.001 L-Methionine + 0.001 Formate + 0.991 GDP + 1.486 Phosphate + 1.982 H+ + 0.045 TRNA(Ala) + 0.009 TRNA(Cys) + 0.033 TRNA(Asp) + 0.029 TRNA (Glu) + 0.02 TRNA(Phe) + 0.047 TRNA(Gly) + 0.016 TRNA(His) + 0.027 TRNA(Ile) + 0.021 TRNA(Lys) + 0.045 TRNA(Leu) + 0.029 TRNA Asn C10H17O10PR2 + 0.017 TRNA(Pro) + 0.024 TRNA(Gln) + 0.023 TRNA(Arg) + 0.017 TRNA(Ser) + 0.031 TRNA(Thr) + 0.036 TRNA(Val) + 0.002 TRNA(Trp) + 0.013 TRNA(Tyr) + 0.495 capacity pm_translation + 0.495 ADP + 0.0495 capacity pm_folding + macromolecule b3091 (P42604) | cytosol | - | - | -
production reaction for b3128 (µmol) | 0.001 N-Formylmethionyl-tRNA + 1.047 GTP + 1.572 H2O + 0.044 L-Alanyl-tRNA(Ala) + 0.007 L-Cysteinyl-tRNA(Cys) + 0.024 L-Aspartyl-tRNA(Asp) + 0.035 L-Glutamyl-tRNA(Glu) + 0.014 L-Phenylalanyl-tRNA(Phe) + 0.049 Glycyl-tRNA(Gly) + 0.012 L-Histidyl-tRNA(His) + 0.035 L-Isoleucyl-tRNA(Ile) + 0.023 L-Lysine-tRNA (Lys) + 0.045 L-Leucyl-tRNA(Leu) + 0.011 L-Methionyl-tRNA (Met) + 0.025 L-Asparaginyl-tRNA(Asn) + 0.032 L-Prolyl-tRNA(Pro) + 0.017 L-Glutaminyl-tRNA(Gln) + 0.022 L-Arginyl-tRNA(Arg) + 0.024 L-Seryl-tRNA(Ser) + 0.033 L-Threonyl-tRNA(Thr) + 0.053 L-Valyl-tRNA(Val) + 0.005 L-Tryptophanyl-tRNA(Trp) + 0.013 L-Tyrosyl-tRNA(Tyr) + 0.001 Fe2+ + 0.523 ATP → 0.012 TRNA(Met) + 0.001 L-Methionine + 0.001 Formate + 1.047 GDP + 1.57 Phosphate + 2.094 H+ + 0.044 TRNA(Ala) + 0.007 TRNA(Cys) + 0.024 TRNA(Asp) + 0.035 TRNA (Glu) + 0.014 TRNA(Phe) + 0.049 TRNA(Gly) + 0.012 TRNA(His) + 0.035 TRNA(Ile) + 0.023 TRNA(Lys) + 0.045 TRNA(Leu) + 0.025 TRNA Asn C10H17O10PR2 + 0.032 TRNA(Pro) + 0.017 TRNA(Gln) + 0.022 TRNA(Arg) + 0.024 TRNA(Ser) + 0.033 TRNA(Thr) + 0.053 TRNA(Val) + 0.005 TRNA(Trp) + 0.013 TRNA(Tyr) + 0.523 capacity pm_translation + 0.523 ADP + 0.0523 capacity pm_folding + macromolecule b3128 (P39829) | cytosol | - | - | -
production reaction for b3336 (µmol) | 0.001 N-Formylmethionyl-tRNA [cytosol] + 0.317 GTP [cytosol] + 0.477 H2O [cytosol] + 0.008 L-Alanyl-tRNA(Ala) [cytosol] + 0.014 L-Aspartyl-tRNA(Asp) [cytosol] + 0.018 L-Glutamyl-tRNA(Glu) [cytosol] + 0.003 L-Phenylalanyl-tRNA(Phe) [cytosol] + 0.011 Glycyl-tRNA(Gly) [cytosol] + 0.005 L-Histidyl-tRNA(His) [cytosol] + 0.012 L-Isoleucyl-tRNA(Ile) [cytosol] + 0.009 L-Lysine-tRNA (Lys) [cytosol] + 0.024 L-Leucyl-tRNA(Leu) [cytosol] + 0.007 L-Methionyl-tRNA (Met) [cytosol] + 0.01 L-Asparaginyl-tRNA(Asn) [cytosol] + 0.001 L-Prolyl-tRNA(Pro) [cytosol] + 0.006 L-Glutaminyl-tRNA(Gln) [cytosol] + 0.009 L-Arginyl-tRNA(Arg) [cytosol] + 0.004 L-Seryl-tRNA(Ser) [cytosol] + 0.002 L-Threonyl-tRNA(Thr) [cytosol] + 0.006 L-Valyl-tRNA(Val) [cytosol] + 0.002 L-Tryptophanyl-tRNA(Trp) [cytosol] + 0.007 L-Tyrosyl-tRNA(Tyr) [cytosol] + 0.001 Protoheme [cytosol] + 0.002 Fe2+ [cytosol] + 0.158 ATP [cytosol] → 0.008 TRNA(Met) [cytosol] + 0.001 L-Methionine [cytosol] + 0.001 Formate [cytosol] + 0.317 GDP [cytosol] + 0.475 Phosphate [cytosol] + 0.634 H+ [cytosol] + 0.008 TRNA(Ala) [cytosol] + 0.014 TRNA(Asp) [cytosol] + 0.018 TRNA (Glu) [cytosol] + 0.003 TRNA(Phe) [cytosol] + 0.011 TRNA(Gly) [cytosol] + 0.005 TRNA(His) [cytosol] + 0.012 TRNA(Ile) [cytosol] + 0.009 TRNA(Lys) [cytosol] + 0.024 TRNA(Leu) [cytosol] + 0.01 TRNA Asn C10H17O10PR2 [cytosol] + 0.001 TRNA(Pro) [cytosol] + 0.006 TRNA(Gln) [cytosol] + 0.009 TRNA(Arg) [cytosol] + 0.004 TRNA(Ser) [cytosol] + 0.002 TRNA(Thr) [cytosol] + 0.006 TRNA(Val) [cytosol] + 0.002 TRNA(Trp) [cytosol] + 0.007 TRNA(Tyr) [cytosol] + 0.158 capacity pm_translation [cytosol] + 0.158 ADP [cytosol] + 0.0158 capacity pm_folding [cytosol] + macromolecule b3336 (P0ABD3) [periplasm] | several | - | - | -
production reaction for b3589 (µmol) | 0.001 N-Formylmethionyl-tRNA + 0.767 GTP + 1.152 H2O + 0.062 L-Alanyl-tRNA(Ala) + 0.008 L-Cysteinyl-tRNA(Cys) + 0.023 L-Aspartyl-tRNA(Asp) + 0.018 L-Glutamyl-tRNA(Glu) + 0.011 L-Phenylalanyl-tRNA(Phe) + 0.027 Glycyl-tRNA(Gly) + 0.009 L-Histidyl-tRNA(His) + 0.025 L-Isoleucyl-tRNA(Ile) + 0.017 L-Lysine-tRNA (Lys) + 0.031 L-Leucyl-tRNA(Leu) + 0.018 L-Methionyl-tRNA (Met) + 0.024 L-Asparaginyl-tRNA(Asn) + 0.014 L-Prolyl-tRNA(Pro) + 0.007 L-Glutaminyl-tRNA(Gln) + 0.012 L-Arginyl-tRNA(Arg) + 0.017 L-Seryl-tRNA(Ser) + 0.025 L-Threonyl-tRNA(Thr) + 0.027 L-Valyl-tRNA(Val) + 0.008 L-Tyrosyl-tRNA(Tyr) + 0.001 Fe2+ + 0.383 ATP → 0.019 TRNA(Met) + 0.001 L-Methionine + 0.001 Formate + 0.767 GDP + 1.15 Phosphate + 1.534 H+ + 0.062 TRNA(Ala) + 0.008 TRNA(Cys) + 0.023 TRNA(Asp) + 0.018 TRNA (Glu) + 0.011 TRNA(Phe) + 0.027 TRNA(Gly) + 0.009 TRNA(His) + 0.025 TRNA(Ile) + 0.017 TRNA(Lys) + 0.031 TRNA(Leu) + 0.024 TRNA Asn C10H17O10PR2 + 0.014 TRNA(Pro) + 0.007 TRNA(Gln) + 0.012 TRNA(Arg) + 0.017 TRNA(Ser) + 0.025 TRNA(Thr) + 0.027 TRNA(Val) + 0.008 TRNA(Tyr) + 0.383 capacity pm_translation + 0.383 ADP + 0.0383 capacity pm_folding + macromolecule b3589 (P37686) | cytosol | - | - | -
production reaction for b4322 (µmol) | 0.001 N-Formylmethionyl-tRNA + 0.789 GTP + 1.185 H2O + 0.035 L-Alanyl-tRNA(Ala) + 0.003 L-Cysteinyl-tRNA(Cys) + 0.028 L-Aspartyl-tRNA(Asp) + 0.034 L-Glutamyl-tRNA(Glu) + 0.014 L-Phenylalanyl-tRNA(Phe) + 0.025 Glycyl-tRNA(Gly) + 0.013 L-Histidyl-tRNA(His) + 0.025 L-Isoleucyl-tRNA(Ile) + 0.02 L-Lysine-tRNA (Lys) + 0.029 L-Leucyl-tRNA(Leu) + 0.014 L-Methionyl-tRNA (Met) + 0.014 L-Asparaginyl-tRNA(Asn) + 0.019 L-Prolyl-tRNA(Pro) + 0.013 L-Glutaminyl-tRNA(Gln) + 0.027 L-Arginyl-tRNA(Arg) + 0.012 L-Seryl-tRNA(Ser) + 0.021 L-Threonyl-tRNA(Thr) + 0.029 L-Valyl-tRNA(Val) + 0.007 L-Tryptophanyl-tRNA(Trp) + 0.012 L-Tyrosyl-tRNA(Tyr) + 0.001 Fe2+ + 0.394 ATP → 0.015 TRNA(Met) + 0.001 L-Methionine + 0.001 Formate + 0.789 GDP + 1.183 Phosphate + 1.578 H+ + 0.035 TRNA(Ala) + 0.003 TRNA(Cys) + 0.028 TRNA(Asp) + 0.034 TRNA (Glu) + 0.014 TRNA(Phe) + 0.025 TRNA(Gly) + 0.013 TRNA(His) + 0.025 TRNA(Ile) + 0.02 TRNA(Lys) + 0.029 TRNA(Leu) + 0.014 TRNA Asn C10H17O10PR2 + 0.019 TRNA(Pro) + 0.013 TRNA(Gln) + 0.027 TRNA(Arg) + 0.012 TRNA(Ser) + 0.021 TRNA(Thr) + 0.029 TRNA(Val) + 0.007 TRNA(Trp) + 0.012 TRNA(Tyr) + 0.394 capacity pm_translation + 0.394 ADP + 0.0394 capacity pm_folding + macromolecule b4322 (P24215) | cytosol | - | - | -
small molecules concentration targets (mmol) | 2.6 ADP [cytosol] + 4.7 AMP [cytosol] + 3 ATP [cytosol] + 0.3 CDP [cytosol] + CMP [cytosol] + 0.5 CTP [cytosol] + 0.2 GDP [cytosol] + 0.5 GMP [cytosol] + 0.4 GTP [cytosol] + 14.4 Phosphate [cytosol] + 0.9 Diphosphate [cytosol] + 0.223 10-Formyltetrahydrofolate [cytosol] + 0.026 [2Fe-2S] iron-sulfur cluster [cytosol] + 0.223 2-Octaprenyl-6-hydroxyphenol [cytosol] + 0.26 [4Fe-4S] iron-sulfur cluster [cytosol] + 0.223 S-Adenosyl-L-methionine [cytosol] + 0.2 Biotin [cytosol] + 5.205 Calcium [cytosol] + 5.205 Chloride [cytosol] + 0.576 CoA [cytosol] + 0.025 Co2+ [cytosol] + 0.709 Copper [cytosol] + 0.223 FAD [cytosol] + 6.715 Fe2+ [cytosol] + 7.808 Iron (Fe3+) [cytosol] + 70028.8 H2O [cytosol] + 195.193 Potassium [cytosol] + 19.456 KDO(2)-lipid IV(A) [extracellular space] + 8.675 Magnesium [cytosol] + 0.223 5,10-Methylenetetrahydrofolate [cytosol] + 0.691 Manganese [cytosol] + 0.2 Molybdate [cytosol] + 13.894 Two disacharide linked murein units, pentapeptide crosslinked tetrapeptide (A2pm->D-ala) (middle of chain) [periplasm] + 1.831 NAD+ [cytosol] + 0.447 NADP+ [cytosol] + 13.013 Ammonium [cytosol] + 0.323 Nickel [cytosol] + 63.814 Phosphatidylethanolamine (dihexadecanoyl, n-C16:0) [periplasm] + 75.214 Phosphatidylethanolamine (dihexadec-9enoyl, n-C16:1) [periplasm] + 0.223 Protoheme [cytosol] + 0.223 Pyridoxal 5'-phosphate [cytosol] + 0.223 Riboflavin [cytosol] + 4.338 Sulfate [cytosol] + 0.098 Succinyl-CoA [cytosol] + 0.223 5,6,7,8-Tetrahydrofolate [cytosol] + 0.223 Thiamine diphosphate [cytosol] + 0.055 Undecaprenyl diphosphate [cytosol] + 0.341 Zinc [cytosol] + 17.704 Phosphatidylglycerol (dihexadecanoyl, n-C16:0) [periplasm] → | several | - | - | -
Deferrochelatase (iso2) | 2 H+ + Protoheme → Fe2+ + Protoporphyrin + fwd efficiency DFCLT_iso2_enzyme | cytosol | - | yfeX [b2431] | -
production reaction for b1486 (µmol) | 0.001 N-Formylmethionyl-tRNA [cytosol] + 0.681 GTP [cytosol] + 1.023 H2O [cytosol] + 0.03 L-Alanyl-tRNA(Ala) [cytosol] + 0.003 L-Cysteinyl-tRNA(Cys) [cytosol] + 0.016 L-Aspartyl-tRNA(Asp) [cytosol] + 0.01 L-Glutamyl-tRNA(Glu) [cytosol] + 0.017 L-Phenylalanyl-tRNA(Phe) [cytosol] + 0.034 Glycyl-tRNA(Gly) [cytosol] + 0.007 L-Histidyl-tRNA(His) [cytosol] + 0.027 L-Isoleucyl-tRNA(Ile) [cytosol] + 0.059 L-Leucyl-tRNA(Leu) [cytosol] + 0.005 L-Methionyl-tRNA (Met) [cytosol] + 0.006 L-Asparaginyl-tRNA(Asn) [cytosol] + 0.017 L-Prolyl-tRNA(Pro) [cytosol] + 0.01 L-Glutaminyl-tRNA(Gln) [cytosol] + 0.019 L-Arginyl-tRNA(Arg) [cytosol] + 0.013 L-Seryl-tRNA(Ser) [cytosol] + 0.015 L-Threonyl-tRNA(Thr) [cytosol] + 0.031 L-Valyl-tRNA(Val) [cytosol] + 0.01 L-Tryptophanyl-tRNA(Trp) [cytosol] + 0.011 L-Tyrosyl-tRNA(Tyr) [cytosol] + 0.34 ATP [cytosol] → 0.006 TRNA(Met) [cytosol] + 0.001 L-Methionine [cytosol] + 0.001 Formate [cytosol] + 0.681 GDP [cytosol] + 1.021 Phosphate [cytosol] + 1.362 H+ [cytosol] + 0.03 TRNA(Ala) [cytosol] + 0.003 TRNA(Cys) [cytosol] + 0.016 TRNA(Asp) [cytosol] + 0.01 TRNA (Glu) [cytosol] + 0.017 TRNA(Phe) [cytosol] + 0.034 TRNA(Gly) [cytosol] + 0.007 TRNA(His) [cytosol] + 0.027 TRNA(Ile) [cytosol] + 0.059 TRNA(Leu) [cytosol] + 0.006 TRNA Asn C10H17O10PR2 [cytosol] + 0.017 TRNA(Pro) [cytosol] + 0.01 TRNA(Gln) [cytosol] + 0.019 TRNA(Arg) [cytosol] + 0.013 TRNA(Ser) [cytosol] + 0.015 TRNA(Thr) [cytosol] + 0.031 TRNA(Val) [cytosol] + 0.01 TRNA(Trp) [cytosol] + 0.011 TRNA(Tyr) [cytosol] + 0.34 capacity pm_translation [cytosol] + 0.34 ADP [cytosol] + 0.034 capacity pm_folding [cytosol] + macromolecule b1486 (P77308) [inner membrane] | several | - | - | -
production reaction for b2198 (µmol) | 0.001 N-Formylmethionyl-tRNA [cytosol] + 0.139 GTP [cytosol] + 0.21 H2O [cytosol] + 0.013 L-Alanyl-tRNA(Ala) [cytosol] + 0.003 L-Glutamyl-tRNA(Glu) [cytosol] + 0.005 L-Phenylalanyl-tRNA(Phe) [cytosol] + 0.003 Glycyl-tRNA(Gly) [cytosol] + 0.002 L-Histidyl-tRNA(His) [cytosol] + 0.002 L-Isoleucyl-tRNA(Ile) [cytosol] + 0.005 L-Leucyl-tRNA(Leu) [cytosol] + 0.004 L-Methionyl-tRNA (Met) [cytosol] + 0.001 L-Asparaginyl-tRNA(Asn) [cytosol] + 0.002 L-Prolyl-tRNA(Pro) [cytosol] + 0.006 L-Glutaminyl-tRNA(Gln) [cytosol] + 0.006 L-Arginyl-tRNA(Arg) [cytosol] + 0.002 L-Seryl-tRNA(Ser) [cytosol] + 0.002 L-Threonyl-tRNA(Thr) [cytosol] + 0.01 L-Valyl-tRNA(Val) [cytosol] + 0.002 L-Tryptophanyl-tRNA(Trp) [cytosol] + 0.001 L-Tyrosyl-tRNA(Tyr) [cytosol] + 0.069 ATP [cytosol] → 0.005 TRNA(Met) [cytosol] + 0.001 L-Methionine [cytosol] + 0.001 Formate [cytosol] + 0.139 GDP [cytosol] + 0.208 Phosphate [cytosol] + 0.278 H+ [cytosol] + 0.013 TRNA(Ala) [cytosol] + 0.003 TRNA (Glu) [cytosol] + 0.005 TRNA(Phe) [cytosol] + 0.003 TRNA(Gly) [cytosol] + 0.002 TRNA(His) [cytosol] + 0.002 TRNA(Ile) [cytosol] + 0.005 TRNA(Leu) [cytosol] + 0.001 TRNA Asn C10H17O10PR2 [cytosol] + 0.002 TRNA(Pro) [cytosol] + 0.006 TRNA(Gln) [cytosol] + 0.006 TRNA(Arg) [cytosol] + 0.002 TRNA(Ser) [cytosol] + 0.002 TRNA(Thr) [cytosol] + 0.01 TRNA(Val) [cytosol] + 0.002 TRNA(Trp) [cytosol] + 0.001 TRNA(Tyr) [cytosol] + 0.069 capacity pm_translation [cytosol] + 0.069 ADP [cytosol] + 0.0069 capacity pm_folding [cytosol] + macromolecule b2198 (P0ABM5) [inner membrane] | several | - | - | -
production reaction for b2279 (µmol) | 0.001 N-Formylmethionyl-tRNA [cytosol] + 0.201 GTP [cytosol] + 0.303 H2O [cytosol] + 0.012 L-Alanyl-tRNA(Ala) [cytosol] + 0.002 L-Aspartyl-tRNA(Asp) [cytosol] + 0.003 L-Glutamyl-tRNA(Glu) [cytosol] + 0.003 L-Phenylalanyl-tRNA(Phe) [cytosol] + 0.009 Glycyl-tRNA(Gly) [cytosol] + 0.002 L-Histidyl-tRNA(His) [cytosol] + 0.011 L-Isoleucyl-tRNA(Ile) [cytosol] + 0.02 L-Leucyl-tRNA(Leu) [cytosol] + 0.005 L-Methionyl-tRNA (Met) [cytosol] + 0.004 L-Asparaginyl-tRNA(Asn) [cytosol] + 0.001 L-Prolyl-tRNA(Pro) [cytosol] + 0.005 L-Glutaminyl-tRNA(Gln) [cytosol] + 0.006 L-Arginyl-tRNA(Arg) [cytosol] + 0.006 L-Seryl-tRNA(Ser) [cytosol] + 0.002 L-Threonyl-tRNA(Thr) [cytosol] + 0.006 L-Valyl-tRNA(Val) [cytosol] + 0.001 L-Tryptophanyl-tRNA(Trp) [cytosol] + 0.002 L-Tyrosyl-tRNA(Tyr) [cytosol] + 0.1 ATP [cytosol] → 0.006 TRNA(Met) [cytosol] + 0.001 L-Methionine [cytosol] + 0.001 Formate [cytosol] + 0.201 GDP [cytosol] + 0.301 Phosphate [cytosol] + 0.402 H+ [cytosol] + 0.012 TRNA(Ala) [cytosol] + 0.002 TRNA(Asp) [cytosol] + 0.003 TRNA (Glu) [cytosol] + 0.003 TRNA(Phe) [cytosol] + 0.009 TRNA(Gly) [cytosol] + 0.002 TRNA(His) [cytosol] + 0.011 TRNA(Ile) [cytosol] + 0.02 TRNA(Leu) [cytosol] + 0.004 TRNA Asn C10H17O10PR2 [cytosol] + 0.001 TRNA(Pro) [cytosol] + 0.005 TRNA(Gln) [cytosol] + 0.006 TRNA(Arg) [cytosol] + 0.006 TRNA(Ser) [cytosol] + 0.002 TRNA(Thr) [cytosol] + 0.006 TRNA(Val) [cytosol] + 0.001 TRNA(Trp) [cytosol] + 0.002 TRNA(Tyr) [cytosol] + 0.1 capacity pm_translation [cytosol] + 0.1 ADP [cytosol] + 0.01 capacity pm_folding [cytosol] + macromolecule b2279 (P0AFE4) [inner membrane] | several | - | - | -
NADH16pp_enzyme concentration (µmol) | macromolecule b2276 (P0AFF0) [inner membrane] + macromolecule b2277 (P0AFE8) [inner membrane] + macromolecule b2278 (P33607) [inner membrane] + macromolecule b2279 (P0AFE4) [inner membrane] + macromolecule b2280 (P0AFE0) [inner membrane] + macromolecule b2281 (P0AFD6) [inner membrane] + macromolecule b2282 (P0AFD4) [inner membrane] + macromolecule b2283 (P33602) [inner membrane] + macromolecule b2284 (P31979) [inner membrane] + macromolecule b2285 (P0AFD1) [inner membrane] + macromolecule b2286 (P33599) [inner membrane] + macromolecule b2287 (P0AFC7) [inner membrane] + macromolecule b2288 (P0AFC3) [inner membrane] + 7920 fwd efficiency NADH16pp_enzyme [cytosol] → 4.878 compartment density for im [inner membrane] + 4.878 compartment density for cell [cell] | several | - | nuoN [b2276] and nuoM [b2277] and nuoL [b2278] and nuoK [b2279] and nuoJ [b2280] and nuoI [b2281] and nuoH [b2282] and nuoG [b2283] and nuoF [b2284] and nuoE [b2285] and nuoC [b2286] and nuoB [b2287] and nuoA [b2288] | -
NADH17pp_enzyme concentration (µmol) | macromolecule b2276 (P0AFF0) [inner membrane] + macromolecule b2277 (P0AFE8) [inner membrane] + macromolecule b2278 (P33607) [inner membrane] + macromolecule b2279 (P0AFE4) [inner membrane] + macromolecule b2280 (P0AFE0) [inner membrane] + macromolecule b2281 (P0AFD6) [inner membrane] + macromolecule b2282 (P0AFD4) [inner membrane] + macromolecule b2283 (P33602) [inner membrane] + macromolecule b2284 (P31979) [inner membrane] + macromolecule b2285 (P0AFD1) [inner membrane] + macromolecule b2286 (P33599) [inner membrane] + macromolecule b2287 (P0AFC7) [inner membrane] + macromolecule b2288 (P0AFC3) [inner membrane] + 41.184 fwd efficiency NADH17pp_enzyme [cytosol] → 4.878 compartment density for im [inner membrane] + 4.878 compartment density for cell [cell] | several | - | nuoN [b2276] and nuoM [b2277] and nuoL [b2278] and nuoK [b2279] and nuoJ [b2280] and nuoI [b2281] and nuoH [b2282] and nuoG [b2283] and nuoF [b2284] and nuoE [b2285] and nuoC [b2286] and nuoB [b2287] and nuoA [b2288] | -